One subsystem of 29360.0 (lanl/friendlyNets), a genome-scale metabolic model of Cellulosilyticum lentocellum: 18 reactions and 30 genes.
The model file names no subsystems; reactions are grouped by the subsystem or pathway that their identifiers have in BiGG, VMH, KEGG or MetaCyc, so a group may be only a fragment of its pathway.

reaction | equation | compartment | EC | gene rule | PMID
ATP:L-aspartate 4-phosphotransferase | ATP + L-Aspartate <-> 4-Phospho-L-aspartate + ADP | cytosol | 2.7.2.4 | ADZ83337.1 or ADZ83867.1 | -
L-Aspartate-4-semialdehyde:NADP+ oxidoreductase (phosphorylating) | NADPH + H+ + 4-Phospho-L-aspartate -> NADP + Phosphate + L-Aspartate4-semialdehyde | cytosol | 1.2.1.11 | ADZ85898.1 or ADZ82322.1 | -
L-Homoserine:NAD+ oxidoreductase | L-Homoserine + NAD <-> NADH + H+ + L-Aspartate4-semialdehyde | cytosol | 1.1.1.3 | ADZ83335.1 | -
L-Homoserine:NADP+ oxidoreductase | NADP + L-Homoserine <-> NADPH + H+ + L-Aspartate4-semialdehyde | cytosol | 1.1.1.3 | ADZ83335.1 | -
ATP:L-homoserine O-phosphotransferase | ATP + L-Homoserine -> O-Phospho-L-homoserine + ADP + H+ | cytosol | 2.7.1.39 | ADZ83338.1 | -
O-phospho-L-homoserine phosphate-lyase (adding water;L-threonine-forming) | H2O + O-Phospho-L-homoserine -> Phosphate + L-Threonine | cytosol | 4.2.3.1, 4.2.99.2 | ADZ83081.1 | -
L-threonine ammonia-lyase (2-oxobutanoate-forming) | L-Threonine -> 2-Oxobutyrate + NH3 | cytosol | 4.3.1.19 | ADZ82980.1 | -
L-threonine acetaldehyde-lyase (glycine-forming) | L-Threonine <-> Glycine + Acetaldehyde | cytosol | 4.1.2.5 | ADZ84794.1 | -
5,10-Methylenetetrahydrofolate:glycine hydroxymethyltransferase | H2O + Glycine + 5-10-Methylenetetrahydrofolate <-> Tetrahydrofolate + L-Serine | cytosol | 2.1.2.1 | ADZ82996.1 | -
L-serine ammonia-lyase | L-Serine -> NH3 + Pyruvate | cytosol | 4.2.1.13, 4.3.1.17, 4.3.1.19 | ((ADZ84362.1 or ADZ83613.1) and (ADZ84363.1 or ADZ83614.1)) or ADZ82980.1 | -
L-serine hydro-lyase [adding 1-C-(indol-3-yl)glycerol 3-phosphate; L-tryptophan and glyceraldehyde-3-phosphate-forming] | L-Serine + Indoleglycerol phosphate -> H2O + L-Tryptophan + Glyceraldehyde3-phosphate | cytosol | 4.2.1.20 | (ADZ82439.1 or ADZ85585.1) and ADZ82440.1 | -
L-serine hydro-lyase (adding homocysteine; L-cystathionine-forming) | L-Serine + Homocysteine <-> (2R)-2-azaniumyl-4-{[(2R)-2-azaniumyl-2-carboxylatoethyl]sulfanyl}butanoate + H2O | cytosol | 4.2.1.22 | ADZ85843.1 | -
L-Allothreonine acetaldehyde-lyase | L-Allothreonine <-> Glycine + Acetaldehyde | cytosol | 4.1.2.48, 4.1.2.49, 4.1.2.5 | ADZ84794.1 | -
O-phospho-L-serine phosphohydrolase | phosphoserine + H2O -> Phosphate + L-Serine | cytosol | 3.1.3.3 | ADZ82145.1 or ADZ83308.1 or ADZ85635.1 | -
3-Phospho-D-glycerate:NAD+ 2-oxidoreductase | NAD + 3-Phosphoglycerate <-> 3-Phosphonooxypyruvate + NADH + H+ | cytosol | 1.1.1.95 | ADZ83172.1 or ADZ83797.1 | -
3-Phosphoserine:2-oxoglutarate aminotransferase | 2-Oxoglutarate + phosphoserine <-> L-Glutamate + 3-Phosphonooxypyruvate | cytosol | 2.6.1.52 | ADZ83796.1 | -
L-cystathionine cysteine-lyase (deaminating; 2-oxobutanoate-forming) | H2O + Cystathionine -> NH3 + L-Cysteine + 2-Oxobutyrate | cytosol | 4.4.1.1 | ADZ85842.1 | -
choline dehydrogenase | NAD + Choline <-> Betaine aldehyde + NADH + H+ | cytosol | 1.1.1.1 | ADZ82512.1 or ADZ85547.1 or ADZ85772.1 or ADZ85259.1 or ADZ82276.1 | -

Subsystem: Glycine, serine and threonine metabolism